One subsystem of 2807625.3 (emmamglass/PATHGENN), a genome-scale metabolic model of Staphylococcus sp. SM3655: 3 reactions and 2 genes.
The model file names no subsystems; reactions are grouped by the subsystem or pathway that their identifiers have in BiGG, VMH, KEGG or MetaCyc, so a group may be only a fragment of its pathway.
Gene identifiers with a prefix, such as sau:SA0202, appear to be sequence matches in KEGG and can belong to other species.

1. (5-Glutamyl)-peptide:amino-acid 5-glutamyltransferase, EC 2.3.2.2
   L-3-Cyanoalanine + L-Glutamate <-> gamma-Glutamyl-beta-cyanoalanine + H2O  (cytosol)
   Genes: sau:SA0202

2. (R)-Prunasin beta-D-glucohydrolase, EC 3.2.1.118
   H2O + (R)-Prunasin <-> Mandelonitrile + ALPHA-D-GLUCOSE  (cytosol)
   Genes: mfol:DXT68_14260

3. amygdalin beta-glucosidase, EC 3.2.1.117
   (R)-Prunasin + ALPHA-D-GLUCOSE <-> (R)-Amygdalin + H2O  (cytosol)
   Genes: mfol:DXT68_14260

Genes: sau:SA0202, mfol:DXT68_14260

Subsystem: Cyanoamino acid metabolism